# Biosynthesis of amino acids - Pseudoalteromonas sp. Bsw20308
KEGG pathway pbw01230
Organism: Pseudoalteromonas sp. Bsw20308 (Prokaryotes > Bacteria > other Gammaproteobacteria > Pseudoalteromonas)
The steps and any description are KEGG's general ones. This genome's genes are matched to them by orthology.
Class: Pathway map

[Valine/isoleucine biosynthesis, pyruvate => valine / 2-oxobutanoate => isoleucine (module M00019, complete in this genome)]
(1) Pyruvate => (S)-2-Acetolactate. (S)-2-Acetolactate + CO2 <=> 2 Pyruvate (R00226, EC 2.2.1.6). Catalysed by acetolactate synthase I/II/III large subunit: D172_016115, D172_019670; acetolactate synthase I/III small subunit: ilvH (D172_019665); acetolactate synthase II small subunit: D172_016110.
(2) (S)-2-Acetolactate <=> 3-Hydroxy-3-methyl-2-oxobutanoic acid (R05071, EC 1.1.1.86). Catalysed by ketol-acid reductoisomerase: D172_013145.
(3) 3-Hydroxy-3-methyl-2-oxobutanoic acid => (R)-2,3-Dihydroxy-3-methylbutanoate. (R)-2,3-Dihydroxy-3-methylbutanoate + NADP+ <=> 3-Hydroxy-3-methyl-2-oxobutanoic acid + NADPH + H+ (R04440, EC 1.1.1.86). Catalysed by ketol-acid reductoisomerase: D172_013145.
  Alternative to steps 2-3: (S)-2-Acetolactate => (R)-2,3-Dihydroxy-3-methylbutanoate. (R)-2,3-Dihydroxy-3-methylbutanoate + NADP+ <=> (S)-2-Acetolactate + NADPH + H+ (R04439, EC 1.1.1.86). Catalysed by ketol-acid reductoisomerase: D172_013145.
(4) (R)-2,3-Dihydroxy-3-methylbutanoate => 3-Methyl-2-oxobutanoic acid. (R)-2,3-Dihydroxy-3-methylbutanoate <=> 3-Methyl-2-oxobutanoic acid + H2O (R04441, EC 4.2.1.9). Catalysed by dihydroxy-acid dehydratase: D172_016105.
(5) 3-Methyl-2-oxobutanoic acid <=> L-Valine. L-Valine + 2-Oxoglutarate <=> 3-Methyl-2-oxobutanoic acid + L-Glutamate (R01214, EC 2.6.1.42). Catalysed by branched-chain amino acid aminotransferase: D172_010290.
(6) New starting compound: 2-Oxobutanoate => (S)-2-Aceto-2-hydroxybutanoate. Pyruvate + 2-Oxobutanoate <=> (S)-2-Aceto-2-hydroxybutanoate + CO2 (R08648, EC 2.2.1.6). Catalysed by acetolactate synthase I/II/III large subunit: D172_016115, D172_019670; acetolactate synthase I/III small subunit: ilvH; acetolactate synthase II small subunit: D172_016110.
(7) (S)-2-Aceto-2-hydroxybutanoate <=> (R)-3-Hydroxy-3-methyl-2-oxopentanoate (R05069, EC 1.1.1.86). Catalysed by ketol-acid reductoisomerase: D172_013145.
(8) (R)-3-Hydroxy-3-methyl-2-oxopentanoate => (R)-2,3-Dihydroxy-3-methylpentanoate. (R)-2,3-Dihydroxy-3-methylpentanoate + NADP+ <=> (R)-3-Hydroxy-3-methyl-2-oxopentanoate + NADPH + H+ (R05068, EC 1.1.1.86). Catalysed by ketol-acid reductoisomerase: D172_013145.
(9) (R)-2,3-Dihydroxy-3-methylpentanoate => (S)-3-Methyl-2-oxopentanoic acid. (R)-2,3-Dihydroxy-3-methylpentanoate <=> (S)-3-Methyl-2-oxopentanoic acid + H2O (R05070, EC 4.2.1.9). Catalysed by dihydroxy-acid dehydratase: D172_016105.
(10) (S)-3-Methyl-2-oxopentanoic acid <=> L-Isoleucine. L-Isoleucine + 2-Oxoglutarate <=> (S)-3-Methyl-2-oxopentanoic acid + L-Glutamate (R02199, EC 2.6.1.42). Catalysed by branched-chain amino acid aminotransferase: D172_010290.

[Lysine biosynthesis, succinyl-DAP pathway, aspartate => lysine (module M00016, complete in this genome)]
(1) L-Aspartate => 4-Phospho-L-aspartate. ATP + L-Aspartate <=> ADP + 4-Phospho-L-aspartate (R00480, EC 2.7.2.4). Catalysed by aspartate kinase: D172_010745, D172_015040; bifunctional aspartokinase / homoserine dehydrogenase 1: thrA (D172_014375); bifunctional aspartokinase / homoserine dehydrogenase 2: D172_015875.
(2) 4-Phospho-L-aspartate => L-Aspartate 4-semialdehyde. L-Aspartate 4-semialdehyde + Orthophosphate + NADP+ <=> 4-Phospho-L-aspartate + NADPH + H+ (R02291, EC 1.2.1.11). Catalysed by aspartate-semialdehyde dehydrogenase: D172_012905, D172_019985.
(3) L-Aspartate 4-semialdehyde => (2S,4S)-4-Hydroxy-2,3,4,5-tetrahydrodipicolinate. L-Aspartate 4-semialdehyde + Pyruvate <=> (2S,4S)-4-Hydroxy-2,3,4,5-tetrahydrodipicolinate + H2O (R10147, EC 4.3.3.7). Catalysed by 4-hydroxy-tetrahydrodipicolinate synthase: D172_001235, D172_019285.
(4) (2S,4S)-4-Hydroxy-2,3,4,5-tetrahydrodipicolinate => 2,3,4,5-Tetrahydrodipicolinate. 2,3,4,5-Tetrahydrodipicolinate + NAD+ + H2O <=> (2S,4S)-4-Hydroxy-2,3,4,5-tetrahydrodipicolinate + NADH + H+ (R04198, EC 1.17.1.8). Catalysed by 4-hydroxy-tetrahydrodipicolinate reductase: D172_010875. Alternatively: 2,3,4,5-Tetrahydrodipicolinate + NADP+ + H2O <=> (2S,4S)-4-Hydroxy-2,3,4,5-tetrahydrodipicolinate + NADPH + H+ (R04199, EC 1.17.1.8). Catalysed by 4-hydroxy-tetrahydrodipicolinate reductase: D172_010875.
(5) 2,3,4,5-Tetrahydrodipicolinate => N-Succinyl-2-L-amino-6-oxoheptanedioate. Succinyl-CoA + 2,3,4,5-Tetrahydrodipicolinate + H2O <=> CoA + N-Succinyl-2-L-amino-6-oxoheptanedioate (R04365, EC 2.3.1.117). Catalysed by 2,3,4,5-tetrahydropyridine-2,6-dicarboxylate N-succinyltransferase: D172_001230, dapD (D172_012690).
(6) N-Succinyl-2-L-amino-6-oxoheptanedioate => N-Succinyl-LL-2,6-diaminoheptanedioate. N-Succinyl-LL-2,6-diaminoheptanedioate + 2-Oxoglutarate <=> N-Succinyl-2-L-amino-6-oxoheptanedioate + L-Glutamate (R04475, EC 2.6.1.17). Catalysed by acetylornithine/N-succinyldiaminopimelate aminotransferase: D172_001415, D172_019470.
(7) N-Succinyl-LL-2,6-diaminoheptanedioate => LL-2,6-Diaminoheptanedioate. N-Succinyl-LL-2,6-diaminoheptanedioate + H2O <=> Succinate + LL-2,6-Diaminoheptanedioate (R02734, EC 3.5.1.18). Catalysed by succinyl-diaminopimelate desuccinylase: D172_005415, D172_009965, D172_020580.
(8) LL-2,6-Diaminoheptanedioate <=> meso-2,6-Diaminoheptanedioate (R02735, EC 5.1.1.7). Catalysed by diaminopimelate epimerase: dapF (D172_000750).
(9) meso-2,6-Diaminoheptanedioate => L-Lysine. meso-2,6-Diaminoheptanedioate <=> L-Lysine + CO2 (R00451, EC 4.1.1.20). Catalysed by diaminopimelate decarboxylase: D172_000755, D172_001225.

[Methionine biosynthesis, aspartate => homoserine => methionine (module M00017, complete in this genome)]
(1) L-Aspartate => 4-Phospho-L-aspartate. Reaction R00480 (D172_010745, D172_015040, thrA, D172_015875), as in step 1 of module M00016.
(2) 4-Phospho-L-aspartate => L-Aspartate 4-semialdehyde. Reaction R02291 (D172_012905, D172_019985), as in step 2 of module M00016.
(3) L-Aspartate 4-semialdehyde => L-Homoserine. L-Homoserine + NAD+ <=> L-Aspartate 4-semialdehyde + NADH + H+ (R01773, EC 1.1.1.3). Catalysed by bifunctional aspartokinase / homoserine dehydrogenase 1: thrA; bifunctional aspartokinase / homoserine dehydrogenase 2: D172_015875. Alternatively: L-Homoserine + NADP+ <=> L-Aspartate 4-semialdehyde + NADPH + H+ (R01775, EC 1.1.1.3). Catalysed by bifunctional aspartokinase / homoserine dehydrogenase 1: thrA; bifunctional aspartokinase / homoserine dehydrogenase 2: D172_015875.
(4) L-Homoserine => O-Succinyl-L-homoserine. Succinyl-CoA + L-Homoserine <=> CoA + O-Succinyl-L-homoserine (R01777, EC 2.3.1.46). Catalysed by homoserine O-succinyltransferase/O-acetyltransferase: D172_005035.
(5) O-Succinyl-L-homoserine => L-Cystathionine. O-Succinyl-L-homoserine + L-Cysteine <=> L-Cystathionine + Succinate (R03260, EC 2.5.1.48). Catalysed by cystathionine gamma-synthase: D172_015880.
(6) From the product of step 3: L-Homoserine => O-Phospho-L-homoserine. ATP + L-Homoserine <=> ADP + O-Phospho-L-homoserine (R01771, EC 2.7.1.39). Catalysed by homoserine kinase: D172_014370.
(7) O-Phospho-L-homoserine => L-Cystathionine. Reaction R13363. No gene is listed for this step.
(8) L-Cystathionine => L-Homocysteine. L-Cystathionine + H2O <=> L-Homocysteine + Ammonia + Pyruvate (R01286, EC 4.4.1.13). Catalysed by cysteine-S-conjugate beta-lyase: D172_006315.
(9) L-Homocysteine => L-Methionine. 5-Methyltetrahydrofolate + L-Homocysteine <=> Tetrahydrofolate + L-Methionine (R00946, EC 2.1.1.13). Catalysed by 5-methyltetrahydrofolate--homocysteine methyltransferase: D172_005040, metH (D172_005045). Alternatively: 5-Methyltetrahydropteroyltri-L-glutamate + L-Homocysteine <=> Tetrahydropteroyltri-L-glutamate + L-Methionine (R04405, EC 2.1.1.14). Catalysed by 5-methyltetrahydropteroyltriglutamate--homocysteine methyltransferase: D172_008920.

[Histidine biosynthesis, PRPP => histidine (module M00026, complete in this genome)]
(1) 5-Phospho-alpha-D-ribose 1-diphosphate => 1-(5-Phospho-D-ribosyl)-ATP. 1-(5-Phospho-D-ribosyl)-ATP + Diphosphate <=> ATP + 5-Phospho-alpha-D-ribose 1-diphosphate (R01071, EC 2.4.2.17). Catalysed by ATP phosphoribosyltransferase: hisG (D172_019790).
(2) 1-(5-Phospho-D-ribosyl)-ATP => Phosphoribosyl-AMP. 1-(5-Phospho-D-ribosyl)-ATP + H2O <=> Phosphoribosyl-AMP + Diphosphate (R04035, EC 3.6.1.31). Catalysed by phosphoribosyl-AMP cyclohydrolase / phosphoribosyl-ATP pyrophosphohydrolase: D172_019755.
(3) Phosphoribosyl-AMP => 5-(5-Phospho-D-ribosylaminoformimino)-1-(5-phosphoribosyl)-imidazole-4-carboxamide. Phosphoribosyl-AMP + H2O <=> 5-(5-Phospho-D-ribosylaminoformimino)-1-(5-phosphoribosyl)-imidazole-4-carboxamide (R04037, EC 3.5.4.19). Catalysed by phosphoribosyl-AMP cyclohydrolase / phosphoribosyl-ATP pyrophosphohydrolase: D172_019755.
(4) 5-(5-Phospho-D-ribosylaminoformimino)-1-(5-phosphoribosyl)-imidazole-4-carboxamide <=> N-(5'-Phospho-D-1'-ribulosylformimino)-5-amino-1-(5''-phospho-D-ribosyl)-4-imidazolecarboxamide (R04640, EC 5.3.1.16). Catalysed by phosphoribosylformimino-5-aminoimidazole carboxamide ribotide isomerase: D172_019765.
(5) N-(5'-Phospho-D-1'-ribulosylformimino)-5-amino-1-(5''-phospho-D-ribosyl)-4-imidazolecarboxamide => D-erythro-1-(Imidazol-4-yl)glycerol 3-phosphate. N-(5'-Phospho-D-1'-ribulosylformimino)-5-amino-1-(5''-phospho-D-ribosyl)-4-imidazolecarboxamide + L-Glutamine <=> D-erythro-1-(Imidazol-4-yl)glycerol 3-phosphate + 1-(5'-Phosphoribosyl)-5-amino-4-imidazolecarboxamide + L-Glutamate (R04558, EC 4.3.2.10). Catalysed by imidazole glycerol-phosphate synthase subunit HisF: D172_019760; imidazole glycerol-phosphate synthase subunit HisH: D172_019770.
(6) D-erythro-1-(Imidazol-4-yl)glycerol 3-phosphate => 3-(Imidazol-4-yl)-2-oxopropyl phosphate. D-erythro-1-(Imidazol-4-yl)glycerol 3-phosphate <=> 3-(Imidazol-4-yl)-2-oxopropyl phosphate + H2O (R03457, EC 4.2.1.19). Catalysed by imidazoleglycerol-phosphate dehydratase / histidinol-phosphatase: D172_019775.
(7) 3-(Imidazol-4-yl)-2-oxopropyl phosphate => L-Histidinol phosphate. L-Histidinol phosphate + 2-Oxoglutarate <=> 3-(Imidazol-4-yl)-2-oxopropyl phosphate + L-Glutamate (R03243, EC 2.6.1.9). Catalysed by histidinol-phosphate aminotransferase: D172_019780.
(8) L-Histidinol phosphate => L-Histidinol. L-Histidinol phosphate + H2O <=> L-Histidinol + Orthophosphate (R03013, EC 3.1.3.15). Catalysed by imidazoleglycerol-phosphate dehydratase / histidinol-phosphatase: D172_019775.
(9) L-Histidinol => L-Histidinal. L-Histidinol + NAD+ <=> L-Histidinal + NADH + H+ (R03012, EC 1.1.1.23). Catalysed by histidinol dehydrogenase: hisD (D172_019785).
(10) L-Histidinal => L-Histidine. L-Histidinal + H2O + NAD+ <=> L-Histidine + NADH + H+ (R01163, EC 1.1.1.23). Catalysed by histidinol dehydrogenase: hisD.

[Shikimate pathway, phosphoenolpyruvate + erythrose-4P => chorismate (module M00022, complete in this genome)]
(1) Phosphoenolpyruvate + D-Erythrose 4-phosphate => 2-Dehydro-3-deoxy-D-arabino-heptonate 7-phosphate. Phosphoenolpyruvate + D-Erythrose 4-phosphate + H2O <=> 2-Dehydro-3-deoxy-D-arabino-heptonate 7-phosphate + Orthophosphate (R01826, EC 2.5.1.54). Catalysed by 3-deoxy-7-phosphoheptulonate synthase: D172_020190.
(2) 2-Dehydro-3-deoxy-D-arabino-heptonate 7-phosphate => 3-Dehydroquinate. 2-Dehydro-3-deoxy-D-arabino-heptonate 7-phosphate <=> 3-Dehydroquinate + Orthophosphate (R03083, EC 4.2.3.4). Catalysed by 3-dehydroquinate synthase: D172_015835.
(3) 3-Dehydroquinate => 3-Dehydroshikimate. 3-Dehydroquinate <=> 3-Dehydroshikimate + H2O (R03084, EC 4.2.1.10). Catalysed by 3-dehydroquinate dehydratase II: D172_001695.
(4) 3-Dehydroshikimate => Shikimate. Shikimate + NADP+ <=> 3-Dehydroshikimate + NADPH + H+ (R02413, EC 1.1.1.25). Catalysed by shikimate dehydrogenase: D172_000025.
(5) Shikimate => Shikimate 3-phosphate. ATP + Shikimate <=> ADP + Shikimate 3-phosphate (R02412, EC 2.7.1.71). Catalysed by shikimate kinase: aroK (D172_015840).
(6) Shikimate 3-phosphate => 5-O-(1-Carboxyvinyl)-3-phosphoshikimate. Phosphoenolpyruvate + Shikimate 3-phosphate <=> Orthophosphate + 5-O-(1-Carboxyvinyl)-3-phosphoshikimate (R03460, EC 2.5.1.19). Catalysed by 3-phosphoshikimate 1-carboxyvinyltransferase: D172_009185.
(7) 5-O-(1-Carboxyvinyl)-3-phosphoshikimate => Chorismate. 5-O-(1-Carboxyvinyl)-3-phosphoshikimate <=> Chorismate + Orthophosphate (R01714, EC 4.2.3.5). Catalysed by chorismate synthase: D172_005845.

[Glycolysis, core module involving three-carbon compounds (module M00002, complete in this genome)]
(1) Glycerone phosphate <=> D-Glyceraldehyde 3-phosphate. D-Glyceraldehyde 3-phosphate <=> Glycerone phosphate (R01015, EC 5.3.1.1). Catalysed by triosephosphate isomerase (TIM): D172_013025.
(2) D-Glyceraldehyde 3-phosphate <=> 3-Phospho-D-glyceroyl phosphate. D-Glyceraldehyde 3-phosphate + Orthophosphate + NAD+ <=> 3-Phospho-D-glyceroyl phosphate + NADH + H+ (R01061, EC 1.2.1.12). Catalysed by glyceraldehyde 3-phosphate dehydrogenase (phosphorylating): D172_006465, gapA (D172_009765).
(3) 3-Phospho-D-glyceroyl phosphate <=> 3-Phospho-D-glycerate. ATP + 3-Phospho-D-glycerate <=> ADP + 3-Phospho-D-glyceroyl phosphate (R01512, EC 2.7.2.3). Catalysed by phosphoglycerate kinase: D172_014465.
(4) 3-Phospho-D-glycerate <=> 2-Phospho-D-glycerate. 2-Phospho-D-glycerate <=> 3-Phospho-D-glycerate (R01518, EC 5.4.2.11, 5.4.2.12). Catalysed by 2,3-bisphosphoglycerate-dependent phosphoglycerate mutase: D172_013055; 2,3-bisphosphoglycerate-independent phosphoglycerate mutase: D172_002225.
(5) 2-Phospho-D-glycerate <=> Phosphoenolpyruvate. 2-Phospho-D-glycerate <=> Phosphoenolpyruvate + H2O (R00658, EC 4.2.1.11). Catalysed by enolase 1/2/3: eno (D172_013690).
(6) Phosphoenolpyruvate => Pyruvate. ATP + Pyruvate <=> ADP + Phosphoenolpyruvate (R00200, EC 2.7.1.40). Catalysed by pyruvate kinase: D172_009540.

[Ornithine biosynthesis, glutamate => ornithine (module M00028, complete in this genome)]
(1) L-Glutamate => N-Acetyl-L-glutamate. Acetyl-CoA + L-Glutamate <=> CoA + N-Acetyl-L-glutamate (R00259, EC 2.3.1.1). Catalysed by argininosuccinate lyase / amino-acid N-acetyltransferase: D172_013955.
(2) N-Acetyl-L-glutamate => N-Acetyl-L-glutamate 5-phosphate. ATP + N-Acetyl-L-glutamate <=> ADP + N-Acetyl-L-glutamate 5-phosphate (R02649, EC 2.7.2.8). Catalysed by acetylglutamate kinase: D172_013970.
(3) N-Acetyl-L-glutamate 5-phosphate => N-Acetyl-L-glutamate 5-semialdehyde. N-Acetyl-L-glutamate 5-semialdehyde + Orthophosphate + NADP+ <=> N-Acetyl-L-glutamate 5-phosphate + NADPH + H+ (R03443, EC 1.2.1.38). Catalysed by N-acetyl-gamma-glutamyl-phosphate reductase: D172_013975.
(4) N-Acetyl-L-glutamate 5-semialdehyde => N-Acetylornithine. N-Acetylornithine + 2-Oxoglutarate <=> N-Acetyl-L-glutamate 5-semialdehyde + L-Glutamate (R02283, EC 2.6.1.11). Catalysed by acetylornithine/N-succinyldiaminopimelate aminotransferase: D172_001415, D172_019470.
(5) N-Acetylornithine => L-Ornithine. N-Acetylornithine + H2O <=> Acetate + L-Ornithine (R00669, EC 3.5.1.16). Catalysed by acetylornithine deacetylase: D172_013980.

[Pentose phosphate pathway, non-oxidative phase, fructose-6P => ribose-5P (module M00007, complete in this genome)]
(1) D-Fructose 6-phosphate + D-Glyceraldehyde 3-phosphate <=> D-Erythrose 4-phosphate + D-Xylulose 5-phosphate (R01067, EC 2.2.1.1). Catalysed by transketolase: D172_004530, D172_007535.
(2) D-Erythrose 4-phosphate + D-Fructose 6-phosphate <=> Sedoheptulose 7-phosphate + D-Glyceraldehyde 3-phosphate. Sedoheptulose 7-phosphate + D-Glyceraldehyde 3-phosphate <=> D-Erythrose 4-phosphate + D-Fructose 6-phosphate (R08575, EC 2.2.1.2). Catalysed by transaldolase: D172_002925, D172_007540.
(3) Sedoheptulose 7-phosphate + D-Glyceraldehyde 3-phosphate <=> D-Ribose 5-phosphate + D-Xylulose 5-phosphate (R01641, EC 2.2.1.1). Catalysed by transketolase: D172_004530, D172_007535.
(4) D-Xylulose 5-phosphate <=> D-Ribulose 5-phosphate. D-Ribulose 5-phosphate <=> D-Xylulose 5-phosphate (R01529, EC 5.1.3.1). Catalysed by ribulose-phosphate 3-epimerase: D172_015815.
(5) D-Ribulose 5-phosphate <=> D-Ribose 5-phosphate. D-Ribose 5-phosphate <=> D-Ribulose 5-phosphate (R01056, EC 5.3.1.6). Catalysed by ribose 5-phosphate isomerase A: D172_004510.

[Citrate cycle, first carbon oxidation, oxaloacetate => 2-oxoglutarate (module M00010, complete in this genome)]
(1) Oxaloacetate + Acetyl-CoA => Citrate. Citrate + CoA <=> Acetyl-CoA + H2O + Oxaloacetate (R00351, EC 2.3.3.1, 2.3.3.5). Catalysed by citrate synthase: gltA (D172_008325); 2-methylcitrate synthase: D172_007105.
(2) Citrate => Isocitrate. Citrate <=> cis-Aconitate + H2O (R01325, EC 4.2.1.3). Catalysed by aconitate hydratase: acnA (D172_001120); aconitate hydratase 2 / 2-methylisocitrate dehydratase: D172_001270. Then: Isocitrate <=> cis-Aconitate + H2O (R01900, EC 4.2.1.3). Catalysed by aconitate hydratase: acnA; aconitate hydratase 2 / 2-methylisocitrate dehydratase: D172_001270. Alternatively: Citrate <=> Isocitrate (R01324, EC 4.2.1.3). Catalysed by aconitate hydratase: acnA; aconitate hydratase 2 / 2-methylisocitrate dehydratase: D172_001270.
(3) Isocitrate => 2-Oxoglutarate. Isocitrate + NADP+ <=> Oxalosuccinate + NADPH + H+ (R01899, EC 1.1.1.42). Catalysed by isocitrate dehydrogenase: D172_007855, D172_010095. Then: Oxalosuccinate <=> 2-Oxoglutarate + CO2 (R00268, EC 1.1.1.42). Catalysed by isocitrate dehydrogenase: D172_007855, D172_010095. Alternatively: Isocitrate + NADP+ <=> 2-Oxoglutarate + CO2 + NADPH + H+ (R00267, EC 1.1.1.42). Catalysed by isocitrate dehydrogenase: D172_007855, D172_010095. Alternatively: Isocitrate + NAD+ <=> 2-Oxoglutarate + CO2 + NADH + H+ (R00709, EC 1.1.1.41). Catalysed by isocitrate dehydrogenase (NAD+): D172_019680.

[Serine biosynthesis, glycerate-3P => serine (module M00020, complete in this genome)]
(1) 3-Phospho-D-glycerate <=> 3-Phosphonooxypyruvate. 3-Phospho-D-glycerate + NAD+ <=> 3-Phosphonooxypyruvate + NADH + H+ (R01513, EC 1.1.1.95). Catalysed by D-3-phosphoglycerate dehydrogenase / 2-oxoglutarate reductase: D172_004505.
(2) 3-Phosphonooxypyruvate <=> O-Phospho-L-serine. O-Phospho-L-serine + 2-Oxoglutarate <=> 3-Phosphonooxypyruvate + L-Glutamate (R04173, EC 2.6.1.52). Catalysed by phosphoserine aminotransferase: D172_009190.
(3) O-Phospho-L-serine => L-Serine. O-Phospho-L-serine + H2O <=> L-Serine + Orthophosphate (R00582, EC 3.1.3.3). Catalysed by phosphoserine phosphatase: D172_004485.

[Proline biosynthesis, glutamate => proline (module M00015, complete in this genome)]
(1) L-Glutamate => L-Glutamyl 5-phosphate. ATP + L-Glutamate <=> ADP + L-Glutamyl 5-phosphate (R00239, EC 2.7.2.11). Catalysed by glutamate 5-kinase: D172_001765, D172_004300.
(2) L-Glutamyl 5-phosphate => L-Glutamate 5-semialdehyde. L-Glutamate 5-semialdehyde + Orthophosphate + NADP+ <=> L-Glutamyl 5-phosphate + NADPH + H+ (R03313, EC 1.2.1.41). Catalysed by glutamate-5-semialdehyde dehydrogenase: D172_001770.
(3) L-Glutamate 5-semialdehyde => (S)-1-Pyrroline-5-carboxylate. L-Glutamate 5-semialdehyde <=> (S)-1-Pyrroline-5-carboxylate + H2O (R03314). Non-enzymatic.
(4) (S)-1-Pyrroline-5-carboxylate => L-Proline. L-Proline + NADP+ <=> (S)-1-Pyrroline-5-carboxylate + NADPH + H+ (R01251, EC 1.5.1.2). Catalysed by pyrroline-5-carboxylate reductase: D172_002700.

[Arginine biosynthesis, ornithine => arginine (module M00844, complete in this genome)]
(1) Carbamoyl phosphate + L-Ornithine => L-Citrulline. Carbamoyl phosphate + L-Ornithine <=> Orthophosphate + L-Citrulline (R01398, EC 2.1.3.3). Catalysed by ornithine carbamoyltransferase: D172_013965.
(2) L-Citrulline + L-Aspartate => N-(L-Arginino)succinate. ATP + L-Citrulline + L-Aspartate <=> AMP + Diphosphate + N-(L-Arginino)succinate (R01954, EC 6.3.4.5). Catalysed by argininosuccinate synthase: D172_013960.
(3) N-(L-Arginino)succinate => L-Arginine + Fumarate. N-(L-Arginino)succinate <=> Fumarate + L-Arginine (R01086, EC 4.3.2.1). Catalysed by argininosuccinate lyase / amino-acid N-acetyltransferase: D172_013955.

[Cysteine biosynthesis, serine => cysteine (module M00021, complete in this genome)]
(1) L-Serine => O-Acetyl-L-serine. L-Serine + Acetyl-CoA <=> O-Acetyl-L-serine + CoA (R00586, EC 2.3.1.30). Catalysed by serine O-acetyltransferase: cysE (D172_004415).
(2) O-Acetyl-L-serine + Hydrogen sulfide => L-Cysteine. O-Acetyl-L-serine + Hydrogen sulfide <=> L-Cysteine + Acetate (R00897, EC 2.5.1.47). Catalysed by cysteine synthase: D172_006350.

[Tryptophan biosynthesis, chorismate => tryptophan (module M00023, partly present)]
(1) Chorismate => Anthranilate. Chorismate + Ammonia <=> Anthranilate + Pyruvate + H2O (R00985, EC 4.1.3.27). Catalysed by anthranilate synthase component I: D172_010140; anthranilate synthase component II: D172_001405, D172_010145. Alternatively: Chorismate + L-Glutamine <=> Anthranilate + Pyruvate + L-Glutamate (R00986, EC 4.1.3.27). Catalysed by anthranilate synthase component I: D172_010140; anthranilate synthase component II: D172_001405, D172_010145.
(2) Anthranilate => N-(5-Phospho-D-ribosyl)anthranilate. Reaction R01073. No gene is listed for this step.
(3) N-(5-Phospho-D-ribosyl)anthranilate <=> 1-(2-Carboxyphenylamino)-1-deoxy-D-ribulose 5-phosphate (R03509, EC 5.3.1.24). Catalysed by phosphoribosylanthranilate isomerase: D172_001495; indole-3-glycerol phosphate synthase / phosphoribosylanthranilate isomerase: D172_010155.
(4) 1-(2-Carboxyphenylamino)-1-deoxy-D-ribulose 5-phosphate => Indoleglycerol phosphate. 1-(2-Carboxyphenylamino)-1-deoxy-D-ribulose 5-phosphate <=> Indoleglycerol phosphate + CO2 + H2O (R03508, EC 4.1.1.48). Catalysed by indole-3-glycerol phosphate synthase / phosphoribosylanthranilate isomerase: D172_010155.
(5) Indoleglycerol phosphate => L-Tryptophan. L-Serine + Indoleglycerol phosphate <=> L-Tryptophan + D-Glyceraldehyde 3-phosphate + H2O (R02722, EC 4.2.1.20). Catalysed by tryptophan synthase alpha chain: D172_010165; tryptophan synthase beta chain: D172_010160.

[Phenylalanine biosynthesis, chorismate => phenylpyruvate => phenylalanine (module M00024, partly present)]
(1) Chorismate <=> Prephenate (R01715, EC 5.4.99.5). Catalysed by chorismate mutase / prephenate dehydratase: D172_005605; chorismate mutase / prephenate dehydrogenase: tyrA (D172_005600).
(2) Prephenate => Phenylpyruvate. Prephenate <=> Phenylpyruvate + H2O + CO2 (R01373, EC 4.2.1.51). Catalysed by chorismate mutase / prephenate dehydratase: D172_005605.
(3) Phenylpyruvate => L-Phenylalanine. L-Phenylalanine + 2-Oxoglutarate <=> Phenylpyruvate + L-Glutamate (R00694, EC 2.6.1.1, 2.6.1.9). Catalysed by aspartate aminotransferase: D172_005635; histidinol-phosphate aminotransferase: D172_019780.

[Tyrosine biosynthesis, chorismate => HPP => tyrosine (module M00025, partly present)]
(1) Chorismate => Prephenate. Reaction R01715 (D172_005605, tyrA), as in step 1 of module M00024.
(2) Prephenate => 3-(4-Hydroxyphenyl)pyruvate. Prephenate + NAD+ <=> 3-(4-Hydroxyphenyl)pyruvate + CO2 + NADH + H+ (R01728, EC 1.3.1.12). Catalysed by chorismate mutase / prephenate dehydrogenase: tyrA.
(3) 3-(4-Hydroxyphenyl)pyruvate => L-Tyrosine. L-Tyrosine + 2-Oxoglutarate <=> 3-(4-Hydroxyphenyl)pyruvate + L-Glutamate (R00734, EC 2.6.1.1, 2.6.1.9). Catalysed by aspartate aminotransferase: D172_005635; histidinol-phosphate aminotransferase: D172_019780.

[Isoleucine biosynthesis, pyruvate => 2-oxobutanoate (module M00535, partly present)]
(1) Pyruvate => (R)-2-Methylmalate. Reaction R07399. No gene is listed for this step.
(2) (R)-2-Methylmalate => 2-Methylmaleate. (R)-2-Methylmalate <=> 2-Methylmaleate + H2O (R03896, EC 4.2.1.35). Catalysed by 3-isopropylmalate/(R)-2-methylmalate dehydratase large subunit: D172_016695; 3-isopropylmalate/(R)-2-methylmalate dehydratase small subunit: D172_016690.
(3) 2-Methylmaleate => D-erythro-3-Methylmalate. 2-Methylmaleate + H2O <=> D-erythro-3-Methylmalate (R03898, EC 4.2.1.35). Catalysed by 3-isopropylmalate/(R)-2-methylmalate dehydratase large subunit: D172_016695; 3-isopropylmalate/(R)-2-methylmalate dehydratase small subunit: D172_016690.
(4) D-erythro-3-Methylmalate => 2-Oxobutanoate. 2-Oxobutanoate + CO2 + NADH + H+ <=> D-erythro-3-Methylmalate + NAD+ (R00994, EC 1.1.1.85). Catalysed by 3-isopropylmalate dehydrogenase: D172_016700.

[Further reactions]
  N-Acetyl-L-citrulline => L-Citrulline. N-Acetyl-L-citrulline + H2O <=> Acetate + L-Citrulline (R09107, EC 3.5.1.16). Catalysed by acetylornithine deacetylase: D172_013980.
  L-Threonine => 2-Oxobutanoate. L-Threonine <=> 2-Oxobutanoate + Ammonia (R00996, EC 4.3.1.19). Catalysed by threonine dehydratase: D172_016100.
  L-Methionine => S-Adenosyl-L-methionine. Orthophosphate + Diphosphate + S-Adenosyl-L-methionine <=> ATP + L-Methionine + H2O (R00177, EC 2.5.1.6). Catalysed by S-adenosylmethionine synthetase: D172_004525.
  S-Adenosyl-L-homocysteine => S-Ribosyl-L-homocysteine. S-Adenosyl-L-homocysteine + H2O <=> S-Ribosyl-L-homocysteine + Adenine (R00194, EC 3.2.2.9). Catalysed by adenosylhomocysteine nucleosidase: D172_003630.
  O-Phospho-L-homoserine => L-Threonine. O-Phospho-L-homoserine + H2O <=> L-Threonine + Orthophosphate (R01466, EC 4.2.3.1). Catalysed by threonine synthase: D172_014365.
  D-Fructose 1,6-bisphosphate <=> D-Glyceraldehyde 3-phosphate. D-Fructose 1,6-bisphosphate <=> Glycerone phosphate + D-Glyceraldehyde 3-phosphate (R01068, EC 4.1.2.13). Catalysed by fructose-bisphosphate aldolase, class II: D172_011635, D172_014460.
  L-Arogenate => L-Phenylalanine. L-Arogenate <=> L-Phenylalanine + H2O + CO2 (R00691, EC 4.2.1.51). Catalysed by chorismate mutase / prephenate dehydratase: D172_005605.
  D-Ribose 5-phosphate => 5-Phospho-alpha-D-ribose 1-diphosphate. ATP + D-Ribose 5-phosphate <=> AMP + 5-Phospho-alpha-D-ribose 1-diphosphate (R01049, EC 2.7.6.1). Catalysed by ribose-phosphate pyrophosphokinase: D172_011950.
  3-Methyl-2-oxobutanoic acid => alpha-Isopropylmalate. alpha-Isopropylmalate + CoA <=> Acetyl-CoA + 3-Methyl-2-oxobutanoic acid + H2O (R01213, EC 2.3.3.13). Catalysed by 2-isopropylmalate synthase: D172_016705.
  alpha-Isopropylmalate => (2R,3S)-3-Isopropylmalate. (2R,3S)-3-Isopropylmalate <=> alpha-Isopropylmalate (R10170, EC 4.2.1.33). Catalysed by 3-isopropylmalate/(R)-2-methylmalate dehydratase large subunit: D172_016695; 3-isopropylmalate/(R)-2-methylmalate dehydratase small subunit: D172_016690.
  (2R,3S)-3-Isopropylmalate => 4-Methyl-2-oxopentanoate. (2R,3S)-3-Isopropylmalate + NAD+ <=> 4-Methyl-2-oxopentanoate + CO2 + NADH + H+ (R10052, EC 1.1.1.85). Catalysed by 3-isopropylmalate dehydrogenase: D172_016700.
  L-Aspartate <=> Oxaloacetate. L-Aspartate + 2-Oxoglutarate <=> Oxaloacetate + L-Glutamate (R00355, EC 2.6.1.1). Catalysed by aspartate aminotransferase: D172_005635.
  L-Aspartate => L-Asparagine. ATP + L-Aspartate + L-Glutamine + H2O <=> AMP + Diphosphate + L-Asparagine + L-Glutamate (R00578, EC 6.3.5.4). Catalysed by asparagine synthase (glutamine-hydrolysing): asnB (D172_009100).
  L-Glutamate => L-Glutamine. ATP + L-Glutamate + Ammonia <=> ADP + Orthophosphate + L-Glutamine (R00253, EC 6.3.1.2). Catalysed by glutamine synthetase: glnA (D172_001160).
  L-Glutamine => L-Glutamate. 2 L-Glutamate + NADP+ <=> L-Glutamine + 2-Oxoglutarate + NADPH + H+ (R00114, EC 1.4.1.13). Catalysed by glutamate synthase (NADPH) large chain: gltB (D172_010940); glutamate synthase (NADPH) small chain: D172_010935.
  L-Threonine <=> Glycine. L-Threonine <=> Glycine + Acetaldehyde (R00751, EC 4.1.2.48). Catalysed by threonine aldolase: D172_018720.
  Glycine <=> L-Serine. 5,10-Methylenetetrahydrofolate + Glycine + H2O <=> Tetrahydrofolate + L-Serine (R00945, EC 2.1.2.1). Catalysed by glycine hydroxymethyltransferase: glyA (D172_014360).
  L-Serine => Pyruvate. L-Serine <=> Pyruvate + Ammonia (R00220, EC 4.3.1.17, 4.3.1.19). Catalysed by L-serine dehydratase: D172_011200; threonine dehydratase: D172_016100.
  L-Ornithine => L-Proline. L-Ornithine <=> L-Proline + Ammonia (R00671, EC 4.3.1.12). Catalysed by ornithine cyclodeaminase: D172_020060.
  2-Oxoglutarate <=> L-Glutamate. L-Alanine + 2-Oxoglutarate <=> Pyruvate + L-Glutamate (R00258, EC 2.6.1.2). Catalysed by alanine-synthesizing transaminase: D172_010015.
  (S)-1-Pyrroline-5-carboxylate => L-Proline. L-Proline + NAD+ <=> (S)-1-Pyrroline-5-carboxylate + NADH + H+ (R01248, EC 1.5.1.2). Catalysed by pyrroline-5-carboxylate reductase: D172_002700.
  O-Phospho-L-serine => L-Cysteine. O-Phospho-L-serine + Hydrogen sulfide <=> L-Cysteine + Orthophosphate (R07274, EC 2.5.1.47). Catalysed by cysteine synthase: D172_006350.
  L-Phenylalanine => L-Tyrosine. Tetrahydrobiopterin + L-Phenylalanine + Oxygen <=> Dihydrobiopterin + L-Tyrosine + H2O (R01795, EC 1.14.16.1). Catalysed by phenylalanine-4-hydroxylase: phhA (D172_012710).
  L-Histidinol => L-Histidine. L-Histidinol + 2 NAD+ + H2O <=> L-Histidine + 2 NADH + 2 H+ (R01158, EC 1.1.1.23). Catalysed by histidinol dehydrogenase: hisD.
  L-Leucine <=> 4-Methyl-2-oxopentanoate. L-Leucine + 2-Oxoglutarate <=> 4-Methyl-2-oxopentanoate + L-Glutamate (R01090, EC 2.6.1.42). Catalysed by branched-chain amino acid aminotransferase: D172_010290.

[Modules complete in this genome]
  Valine/isoleucine biosynthesis, pyruvate => valine / 2-oxobutanoate => isoleucine (M00019)
  Serine biosynthesis, glycerate-3P => serine (M00020)
  Cysteine biosynthesis, serine => cysteine (M00021)
  Shikimate pathway, phosphoenolpyruvate + erythrose-4P => chorismate (M00022)
  Histidine biosynthesis, PRPP => histidine (M00026)
  Ornithine biosynthesis, glutamate => ornithine (M00028)
  Citrate cycle, first carbon oxidation, oxaloacetate => 2-oxoglutarate (M00010)
  Glycolysis, core module involving three-carbon compounds (M00002)
  PRPP biosynthesis, ribose-5P => PRPP (M00005)
  Pentose phosphate pathway, non-oxidative phase, fructose-6P => ribose-5P (M00007)
  Proline biosynthesis, glutamate => proline (M00015)
  Lysine biosynthesis, succinyl-DAP pathway, aspartate => lysine (M00016)
  Methionine biosynthesis, aspartate => homoserine => methionine (M00017)
  Threonine biosynthesis, aspartate => homoserine => threonine (M00018)
  Isoleucine biosynthesis, threonine => 2-oxobutanoate => isoleucine (M00570)
  Leucine biosynthesis, 2-oxoisovalerate => 2-oxoisocaproate (M00432)
  Arginine biosynthesis, ornithine => arginine (M00844)
